Phosphonate and phosphinate metabolism in an organism or community that the file does not name
Subsystem of kegg_model (ArnaudBelcour/kegg2bipartitegraph), a genome-scale metabolic model of an organism or community that the file does not name. It holds 63 reactions and 47 genes.

1. (1R)-(2-amino-1-hydroxyethyl)phosphonate ammonia-lyase
   (1R)-(2-Amino-1-hydroxyethyl)phosphonate => Phosphonoacetaldehyde + Ammonia  (cytosol)
   Genes: K26913

2. R08861
   Phosphonoacetaldehyde + NADPH + H+ => 2-Hydroxyethylphosphonate + NADP+  (cytosol)
   Genes: K12901

3. 2-hydroxyethylphosphonate:O2 1,2-oxidoreductase (methylphosphonate forming)
   2-Hydroxyethylphosphonate + Oxygen => Methylphosphonate + HCO3-  (cytosol)
   Genes: K18049

4. ATP:methylphosphonate 5-triphosphoribosyltransferase
   ATP + Methylphosphonate => alpha-D-Ribose 1-methylphosphonate 5-triphosphate + Adenine  (cytosol)
   Genes: K05780 or K06164 or K06165 or K06166

5. alpha-D-ribose-1-methylphosphonate-5-triphosphate diphosphohydrolase
   alpha-D-Ribose 1-methylphosphonate 5-triphosphate + H2O => alpha-D-Ribose 1-methylphosphonate 5-phosphate + Diphosphate  (cytosol)
   Genes: K06162

6. alpha-D-ribose-1-methylphosphonate-5-phosphate C-P-lyase (methane forming)
   alpha-D-Ribose 1-methylphosphonate 5-phosphate + S-Adenosyl-L-methionine + Reduced acceptor => alpha-D-Ribose 1,2-cyclic phosphate 5-phosphate + Methane + L-Methionine + 5'-Deoxyadenosine + Acceptor  (cytosol)
   Genes: K06163

7. 2-(methylaminoethyl)phosphonate:acceptor oxidoreductase (phosphonoacetaldehyde-forming)
   N-Monomethyl-2-aminoethylphosphonate + Acceptor + H2O => Phosphonoacetaldehyde + Methylamine + Reduced acceptor  (cytosol)
   Genes: K28018

8. S-adenosyl-L-methionine:N-acetyldemethylphosphinothricin-tripeptide P-methyltransferase
   2 S-Adenosyl-L-methionine + N-Acetyldemethylphosphinothricin tripeptide + Reduced acceptor => S-Adenosyl-L-homocysteine + 5'-Deoxyadenosine + L-Methionine + N-Acetylbialaphos + Acceptor  (cytosol)
   Genes: K12914

9. N-acetylbialaphos amidohydrolase
   N-Acetylbialaphos + H2O => Bialaphos + Acetate  (cytosol)
   Genes: K12915

10. R11481
   Bialaphos => L-Phosphinothricin  (cytosol)

11. acetyl-CoA:phosphinothricin N-acetyltransferase
   Acetyl-CoA + L-Phosphinothricin => CoA + N-Acetylphosphinothricin  (cytosol)
   Genes: K03823

12. N-acetylphosphinothricin amidohydrolase
   N-Acetylphosphinothricin + H2O => L-Phosphinothricin + Acetate  (cytosol)
   Genes: K12915

13. S-adenosyl-L-methionine:N-acetyldemethylphosphinothricin P-methyltransferase
   2 S-Adenosyl-L-methionine + N-Acetyldemethylphosphinothricin + Reduced acceptor => S-Adenosyl-L-homocysteine + 5'-Deoxyadenosine + L-Methionine + N-Acetylphosphinothricin + Acceptor  (cytosol)
   Genes: K12914

14. phosphonoacetaldehyde:NAD+ oxidoreductase
   Phosphonoacetaldehyde + NAD+ + H2O => Phosphonoacetate + NADH + H+  (cytosol)
   Genes: K00206

15. phosphonoacetate phosphonohydrolase
   Phosphonoacetate + H2O => Acetate + Orthophosphate  (cytosol)
   Genes: K19670

16. R08884
   Phosphonoacetaldehyde => Rhizocticin A  (cytosol)

17. R08885
   Phosphonoacetaldehyde => Rhizocticin C  (cytosol)

18. R08886
   Phosphonoacetaldehyde => Rhizocticin D  (cytosol)

19. 2-phosphonoacetaldehyde phosphonohydrolase
   Phosphonoacetaldehyde + H2O => Acetaldehyde + Orthophosphate  (cytosol)
   Genes: K05306

20. R08883
   Phosphonoacetaldehyde => Rhizocticin B  (cytosol)

21. 5-phospho-alpha-D-ribose 1,2-cyclic phosphate 1-phosphohydrolase (D-ribose 2,5-bisphosphate-forming)
   alpha-D-Ribose 1,2-cyclic phosphate 5-phosphate + H2O => D-Ribose 2,5-bisphosphate  (cytosol)
   Genes: K20859

22. D-ribose-2,5-bisphosphate 2-phosphohydrolase
   D-Ribose 2,5-bisphosphate + H2O => D-Ribose 5-phosphate + Orthophosphate  (cytosol)
   Genes: K20859

23. 5-phospho-alpha-D-ribose 1,2-cyclic phosphate 2-phosphohydrolase (alpha-D-ribose 1,5-bisphosphate-forming)
   alpha-D-Ribose 1,2-cyclic phosphate 5-phosphate + H2O => D-Ribose 1,5-bisphosphate  (cytosol)
   Genes: K06167

24. methylphosphonate,2-oxoglutarate:oxygen oxidoreductase (1-hydroxylating)
   Methylphosphonate + 2-Oxoglutarate + Oxygen => Hydroxymethylphosphonate + Succinate + CO2  (cytosol)
   Genes: K23996

25. (hydroxymethyl)phosphonate:oxygen 1-oxidoreductase (formate-forming)
   Hydroxymethylphosphonate + Oxygen => Formate + Orthophosphate  (cytosol)
   Genes: K05915

26. R08865
   Hydroxymethylphosphonate => Formylphosphonate  (cytosol)
   Genes: K12906

27. R08866
   Formylphosphonate => Phosphonoformate  (cytosol)
   Genes: K12907

28. CTP:phosphonoformate cytidylyltransferase
   Phosphonoformate + CTP => Phosphonoformyl-CMP + Diphosphate  (cytosol)
   Genes: K12908

29. R08887
   Phosphonoformyl-CMP + 3-Phospho-D-glycerate => 1-Carboxyvinyl carboxyphosphonate + CMP + Orthophosphate  (cytosol)

30. 1-carboxyvinyl carboxyphosphonate phosphorylmutase (decarboxylating)
   1-Carboxyvinyl carboxyphosphonate => 3-(Hydrohydroxyphosphoryl)pyruvate + CO2  (cytosol)
   Genes: K12909

31. acetyl-CoA:phosphinopyruvate C-acetyltransferase (thioester-hydrolysing, carboxymethyl forming)
   3-(Hydrohydroxyphosphoryl)pyruvate + Acetyl-CoA + H2O => 2-Phosphinomethylmalate + CoA  (cytosol)
   Genes: K12910

32. 2-phosphinomethylmalate hydro-lyase [3-phosphinomethylmalate-forming];
   2-Phosphinomethylmalate => 3-Phosphinomethylmalate  (cytosol)
   Genes: K20930

33. R08888
   3-Phosphinomethylmalate => Deamino-alpha-keto-demethylphosphinothricin  (cytosol)

34. R08877
   Deamino-alpha-keto-demethylphosphinothricin => Demethylphosphinothricin  (cytosol)

35. acetyl-CoA:demethylphosphinothricin N-acetyltransferase
   Demethylphosphinothricin + Acetyl-CoA => N-Acetyldemethylphosphinothricin + CoA  (cytosol)
   Genes: K03823

36. N-acetyldemethylphosphinothricin:L-alanine:L-alanine ligase (AMP-forming)
   N-Acetyldemethylphosphinothricin + 2 L-Alanine + 3 ATP + H2O => N-Acetyldemethylphosphinothricin tripeptide + 3 AMP + 3 Diphosphate  (cytosol)
   Genes: K12911 or K12912 or K12913

37. 2-hydroxyethylphosphonate:NAD+ oxidoreductase
   2-Hydroxyethylphosphonate + NAD+ => Phosphonoacetaldehyde + NADH + H+  (cytosol)
   Genes: K12904

38. 2-hydroxyethylphosphonate:O2 1,2-oxidoreductase (hydroxymethylphosphonate forming)
   2-Hydroxyethylphosphonate + Oxygen => Hydroxymethylphosphonate + Formate  (cytosol)
   Genes: K12905

39. rxn02966
   2-Aminoethylphosphonate => Ciliatocholate  (cytosol)

40. rxn02964
   2-Aminoethylphosphonate => N-Monomethyl-2-aminoethylphosphonate  (cytosol)

41. rxn03370
   N-Monomethyl-2-aminoethylphosphonate => N-Dimethyl-2-aminoethylphosphonate  (cytosol)

42. rxn06185
   N-Dimethyl-2-aminoethylphosphonate + Activated methyl group => N-Trimethyl-2-aminoethylphosphonate  (cytosol)

43. CTP:choline-phosphate cytidylyltransferase
   CTP + N-Trimethyl-2-aminoethylphosphonate => Diphosphate + CMP-N-trimethyl-2-aminoethylphosphonate  (cytosol)
   Genes: K00968

44. CMP-N-trimethyl-2-aminoethylphosphonate:1,2-diacylglycerol (N-trimethyl-2-aminoethylphosphonyl)transferase
   CMP-N-trimethyl-2-aminoethylphosphonate + 1,2-Diacyl-sn-glycerol => CMP + Diacylglyceryl-N-trimethyl-2-aminoethylphosphonate  (cytosol)
   Genes: K00994 or K13644

45. 2-(methylaminoethyl)phosphonate oxidase:oxygen oxidoreductase (phosphonoacetaldehyde-forming)
   N-Monomethyl-2-aminoethylphosphonate + Oxygen + H2O => Phosphonoacetaldehyde + Methylamine + Hydrogen peroxide  (cytosol)
   Genes: K27877

46. acetyl-CoA:2-aminoethylphosphonate N-acetyltransferase
   Acetyl-CoA + 2-Aminoethylphosphonate => 2-Acetamidoethylphosphonate + CoA  (cytosol)
   Genes: K09994

47. R11480
   2-Acetamidoethylphosphonate => N-Ethylacetamide  (cytosol)

48. phosphoenolpyruvate 2,3-phosphonomutase
   Phosphoenolpyruvate => 3-Phosphonopyruvate  (cytosol)
   Genes: K01841 or K23999

49. 3-phosphonopyruvate carboxy-lyase
   3-Phosphonopyruvate => Phosphonoacetaldehyde + CO2  (cytosol)
   Genes: K09459

50. rxn11734
   3-Phosphonopyruvate + H2O => Pyruvate + Orthophosphate  (cytosol)
   Genes: K19669

51. (2-aminoethyl)phosphonate:pyruvate aminotransferase
   2-Aminoethylphosphonate + Pyruvate => Phosphonoacetaldehyde + L-Alanine  (cytosol)
   Genes: K03430

52. rxn02844
   3-Phosphonopyruvate + L-Glutamate => 2-Amino-3-phosphonopropanoate + 2-Oxoglutarate  (cytosol)

53. (2-aminoethyl)phosphonate,2-oxoglutarate:oxygen oxidoreductase (1-hydroxylating)
   2-Aminoethylphosphonate + 2-Oxoglutarate + Oxygen => (2-Amino-1-hydroxyethyl)phosphonate + Succinate + CO2  (cytosol)
   Genes: K21195

54. rxn06814
   (2-Amino-1-hydroxyethyl)phosphonate => Lipophosphonoglycan  (cytosol)

55. 2-amino-1-hydroxyethylphosphonate:oxygen 1-oxidoreductase (glycine-forming)
   (2-Amino-1-hydroxyethyl)phosphonate + Oxygen => Glycine + Orthophosphate  (cytosol)
   Genes: K05915 or K21196

56. acetyl-CoA:3-phosphonopyruvate C-acetyltransferase
   Acetyl-CoA + H2O + 3-Phosphonopyruvate => (R)-2-(Phosphonomethyl)malate + CoA  (cytosol)
   Genes: K21934

57. R08881
   (R)-2-(Phosphonomethyl)malate => 2-Oxo-4-phosphonobutanoate  (cytosol)

58. R08882
   2-Oxo-4-phosphonobutanoate => FR 900098  (cytosol)

59. 2-Aminoethylphosphonate oxidase:oxygen oxidoreductase (phosphonoacetaldehyde-forming)
   2-Aminoethylphosphonate + Oxygen + H2O => Phosphonoacetaldehyde + Ammonia + Hydrogen peroxide  (cytosol)
   Genes: K27877

60. CTP:ethanolamine-phosphate cytidylyltransferase
   CTP + 2-Aminoethylphosphonate => Diphosphate + CMP-2-aminoethylphosphonate  (cytosol)
   Genes: K00967 or K25574

61. rxn03369
   CMP-2-aminoethylphosphonate + N-Acylsphingosine => Ceramide 2-aminoethylphosphonate + CMP  (cytosol)

62. CMP-2-aminoethylphosphonate:1,2-diacylglycerol (2-aminoethylphosphonyl)transferase
   CMP-2-aminoethylphosphonate + 1,2-Diacyl-sn-glycerol => CMP + Diacylglyceryl-2-aminoethylphosphonate  (cytosol)
   Genes: K00993 or K13644

63. rxn06813
   Diacylglyceryl-2-aminoethylphosphonate => Diacylglyceryl-N-trimethyl-2-aminoethylphosphonate  (cytosol)